Carbon metabolism - Leptotrichia alba
KEGG pathway lala01200
Organism: Leptotrichia alba (Prokaryotes > Bacteria > Fusobacteriota > Leptotrichia)
Derived from the reference map by orthology, which does not show that the pathway is active here.
Only part of this genome's gene assignments is listed here.
Class: Pathway map

Carbon metabolism is the most basic aspect of life. This map presents an overall view of central carbon metabolism, where the number of carbons is shown for each compound denoted by a circle, excluding a cofactor (CoA, CoM, THF, or THMPT) that is replaced by an asterisk. The map contains carbon utilization pathways of glycolysis (map00010), pentose phosphate pathway (map00030), and citrate cycle (map00020), and six known carbon fixation pathways (map00710 and map00720) as well as some pathways of methane metabolism (map00680). The six carbon fixation pathways are: (1) reductive pentose phosphate cycle (Calvin cycle) in plants and cyanobacteria that perform oxygenic photosynthesis, (2) reductive citrate cycle in photosynthetic green sulfur bacteria and some chemolithoautotrophs, (3) 3-hydroxypropionate bi-cycle in photosynthetic green nonsulfur bacteria, two variants of 4-hydroxybutyrate pathways in Crenarchaeota called (4) hydroxypropionate-hydroxybutyrate cycle and (5) dicarboxylate-hydroxybutyrate cycle, and (6) reductive acetyl-CoA pathway in methanogenic bacteria.

Glycolysis (Embden-Meyerhof pathway), glucose => pyruvate (module M00001, complete in this genome)
(1) alpha-D-Glucose => alpha-D-Glucose 6-phosphate. Reaction R01786 or R02189 or R09085.
(2) alpha-D-Glucose 6-phosphate <=> D-Fructose 6-phosphate. Reaction R13199.
(3) D-Fructose 6-phosphate => D-Fructose 1,6-bisphosphate. ATP + D-Fructose 6-phosphate <=> ADP + D-Fructose 1,6-bisphosphate (R00756, EC 2.7.1.11). Catalysed by 6-phosphofructokinase 1: pfkA (AB8B28_07370).
(4) D-Fructose 1,6-bisphosphate <=> Glycerone phosphate + D-Glyceraldehyde 3-phosphate. Reaction R01068.
(5) Glycerone phosphate <=> D-Glyceraldehyde 3-phosphate. D-Glyceraldehyde 3-phosphate <=> Glycerone phosphate (R01015, EC 5.3.1.1). Catalysed by triosephosphate isomerase (TIM): tpiA (AB8B28_03665).
(6) D-Glyceraldehyde 3-phosphate <=> 3-Phospho-D-glyceroyl phosphate. D-Glyceraldehyde 3-phosphate + Orthophosphate + NAD+ <=> 3-Phospho-D-glyceroyl phosphate + NADH + H+ (R01061, EC 1.2.1.12). Catalysed by glyceraldehyde 3-phosphate dehydrogenase (phosphorylating): gap (AB8B28_00460).
(7) 3-Phospho-D-glyceroyl phosphate <=> 3-Phospho-D-glycerate. ATP + 3-Phospho-D-glycerate <=> ADP + 3-Phospho-D-glyceroyl phosphate (R01512, EC 2.7.2.3). Catalysed by phosphoglycerate kinase: pgk (AB8B28_02615).
(8) 3-Phospho-D-glycerate <=> 2-Phospho-D-glycerate. 2-Phospho-D-glycerate <=> 3-Phospho-D-glycerate (R01518, EC 5.4.2.11, 5.4.2.12). Catalysed by 2,3-bisphosphoglycerate-dependent phosphoglycerate mutase: gpmA (AB8B28_09855); 2,3-bisphosphoglycerate-independent phosphoglycerate mutase: gpmI (AB8B28_09490).
(9) 2-Phospho-D-glycerate <=> Phosphoenolpyruvate. 2-Phospho-D-glycerate <=> Phosphoenolpyruvate + H2O (R00658, EC 4.2.1.11). Catalysed by enolase 1/2/3: eno (AB8B28_10080).
(10) Phosphoenolpyruvate => Pyruvate. ATP + Pyruvate <=> ADP + Phosphoenolpyruvate (R00200, EC 2.7.1.40). Catalysed by pyruvate kinase: pykF (AB8B28_07375).

Cysteine biosynthesis, serine => cysteine (module M00021, complete in this genome)
(1) L-Serine => O-Acetyl-L-serine. L-Serine + Acetyl-CoA <=> O-Acetyl-L-serine + CoA (R00586, EC 2.3.1.30). Catalysed by serine O-acetyltransferase: epsC (AB8B28_10925).
(2) O-Acetyl-L-serine + Hydrogen sulfide => L-Cysteine. O-Acetyl-L-serine + Hydrogen sulfide <=> L-Cysteine + Acetate (R00897, EC 2.5.1.47). Catalysed by cysteine synthase: cysK (AB8B28_10930).

Reductive pentose phosphate cycle (Calvin cycle) (module M00165, partly present)
(1) CO2 + D-Ribulose 1,5-bisphosphate => 3-Phospho-D-glycerate. Reaction R00024.
(2) 3-Phospho-D-glycerate <=> 3-Phospho-D-glyceroyl phosphate. Reaction R01512 (pgk), as in step 7 of module M00001.
(3) 3-Phospho-D-glyceroyl phosphate <=> D-Glyceraldehyde 3-phosphate. Reaction R01061 (gap), as in step 6 of module M00001.
(4) D-Glyceraldehyde 3-phosphate <=> Glycerone phosphate. Reaction R01015 (tpiA), as in step 5 of module M00001.
(5) D-Glyceraldehyde 3-phosphate + Glycerone phosphate <=> D-Fructose 1,6-bisphosphate. Reaction R01068.
(6) D-Fructose 1,6-bisphosphate => D-Fructose 6-phosphate. Reaction R00762.
(7) D-Fructose 6-phosphate + D-Glyceraldehyde 3-phosphate <=> D-Erythrose 4-phosphate + D-Xylulose 5-phosphate (R01067, EC 2.2.1.1). Catalysed by transketolase: AB8B28_01965.
(8) D-Erythrose 4-phosphate + Glycerone phosphate => Sedoheptulose 1,7-bisphosphate. Reaction R01829.
(9) From the product of step 7: D-Erythrose 4-phosphate + D-Fructose 6-phosphate <=> Sedoheptulose 7-phosphate + D-Glyceraldehyde 3-phosphate. Reaction R08575.
(10) From the product of step 8: Sedoheptulose 1,7-bisphosphate => Sedoheptulose 7-phosphate. Reaction R01845.
(11) Sedoheptulose 7-phosphate + D-Glyceraldehyde 3-phosphate <=> D-Ribose 5-phosphate + D-Xylulose 5-phosphate (R01641, EC 2.2.1.1). Catalysed by transketolase: AB8B28_01965.
(12) D-Ribose 5-phosphate <=> D-Ribulose 5-phosphate (R01056, EC 5.3.1.6). Catalysed by ribose 5-phosphate isomerase B: rpiB (AB8B28_05510).
(13) From the product of step 11: D-Xylulose 5-phosphate <=> D-Ribulose 5-phosphate. D-Ribulose 5-phosphate <=> D-Xylulose 5-phosphate (R01529, EC 5.1.3.1). Catalysed by ribulose-phosphate 3-epimerase: rpe (AB8B28_11480).
(14) D-Ribulose 5-phosphate => D-Ribulose 1,5-bisphosphate. Reaction R01523.

C4-dicarboxylic acid cycle, phosphoenolpyruvate carboxykinase type (module M00170, partly present)
(1) Phosphoenolpyruvate => Oxaloacetate. Orthophosphate + Oxaloacetate <=> H2O + Phosphoenolpyruvate + CO2 (R00345, EC 4.1.1.31). Catalysed by phosphoenolpyruvate carboxylase: ppc (AB8B28_11000).
(2) Oxaloacetate <=> L-Aspartate. Reaction R00355.
(3) L-Aspartate <=> Oxaloacetate. Reaction R00355.
(4) Oxaloacetate => Phosphoenolpyruvate. ATP + Oxaloacetate <=> ADP + Phosphoenolpyruvate + CO2 (R00341, EC 4.1.1.49). Catalysed by phosphoenolpyruvate carboxykinase (ATP): pckA (AB8B28_11800).

Further reactions
* Acetyl-CoA => Malonyl-CoA. ATP + Acetyl-CoA + HCO3- <=> ADP + Orthophosphate + Malonyl-CoA (R00742, EC 6.4.1.2). Catalysed by acetyl-CoA carboxylase, biotin carboxylase subunit: accC (AB8B28_01825); acetyl-CoA carboxylase carboxyl transferase subunit beta: accD (AB8B28_02730); acetyl-CoA carboxylase biotin carboxyl carrier protein: AB8B28_01820.
* Acetyl-CoA <=> Pyruvate. 2 Reduced ferredoxin + Acetyl-CoA + CO2 + 2 H+ <=> 2 Oxidized ferredoxin + Pyruvate + CoA (R01196, EC 1.2.7.1). Catalysed by pyruvate-ferredoxin/flavodoxin oxidoreductase: nifJ (AB8B28_10500).
* Acetyl-CoA <=> Pyruvate. Pyruvate + CoA + Oxidized flavodoxin <=> Acetyl-CoA + CO2 + Reduced flavodoxin (R10866, EC 1.2.8.1). Catalysed by pyruvate-ferredoxin/flavodoxin oxidoreductase: nifJ.
* Glycine => L-Serine. 5,10-Methylenetetrahydrofolate + Glycine + H2O <=> Tetrahydrofolate + L-Serine (R00945, EC 2.1.2.1). Catalysed by glycine hydroxymethyltransferase: glyA (AB8B28_07585).
* Acetyl phosphate <=> Acetyl-CoA. Acetyl-CoA + Orthophosphate <=> CoA + Acetyl phosphate (R00230, EC 2.3.1.8). Catalysed by phosphate acetyltransferase: pta (AB8B28_01350).
* Formate + Tetrahydrofolate => 10-Formyltetrahydrofolate. Tetrahydrofolate + Formate + ATP <=> ADP + Orthophosphate + 10-Formyltetrahydrofolate (R00943, EC 6.3.4.3). Catalysed by formate--tetrahydrofolate ligase: AB8B28_09295.
* 10-Formyltetrahydrofolate => 5,10-Methenyltetrahydrofolate. 5,10-Methenyltetrahydrofolate + H2O <=> 10-Formyltetrahydrofolate + H+ (R01655, EC 3.5.4.9). Catalysed by methylenetetrahydrofolate dehydrogenase (NADP+) / methenyltetrahydrofolate cyclohydrolase: folD (AB8B28_10810).
* 5,10-Methenyltetrahydrofolate => 5,10-Methylenetetrahydrofolate. 5,10-Methylenetetrahydrofolate + NADP+ <=> 5,10-Methenyltetrahydrofolate + NADPH (R01220, EC 1.5.1.5). Catalysed by methylenetetrahydrofolate dehydrogenase (NADP+) / methenyltetrahydrofolate cyclohydrolase: folD.
* 5,10-Methylenetetrahydrofolate => 5-Methyltetrahydrofolate. 5-Methyltetrahydrofolate + NAD+ <=> 5,10-Methylenetetrahydrofolate + NADH + H+ (R07168, EC 1.5.1.54). Catalysed by methylenetetrahydrofolate reductase (NADH): metF (AB8B28_02840).
* 3-Phospho-D-glycerate => 3-Phosphonooxypyruvate. 3-Phospho-D-glycerate + NAD+ <=> 3-Phosphonooxypyruvate + NADH + H+ (R01513, EC 1.1.1.95). Catalysed by D-3-phosphoglycerate dehydrogenase / 2-oxoglutarate reductase: serA (AB8B28_05340).
* Crotonoyl-CoA => Butanoyl-CoA. Butanoyl-CoA + NAD+ <=> Crotonoyl-CoA + NADH + H+ (R01171, EC 1.3.1.44). Catalysed by enoyl-[acyl-carrier protein] reductase / trans-2-enoyl-CoA reductase (NAD+): fabV (AB8B28_08320).
* L-Serine => Ammonia + Pyruvate. L-Serine <=> Pyruvate + Ammonia (R00220, EC 4.3.1.19). Catalysed by threonine dehydratase: ilvA (AB8B28_03140).

Modules complete in this genome
* Cysteine biosynthesis, serine => cysteine (M00021)
* Glycolysis, core module involving three-carbon compounds (M00002)
* Glycolysis (Embden-Meyerhof pathway), glucose => pyruvate (M00001)
* Phosphate acetyltransferase-acetate kinase pathway, acetyl-CoA => acetate (M00579)
* Pyruvate oxidation, pyruvate => acetyl-CoA (M00307)
